Secondary bile acid biosynthesis - Bifidobacterium adolescentis 22L
KEGG pathway badl00121
Organism: Bifidobacterium adolescentis 22L (Prokaryotes > Bacteria > Actinomycetota > Bifidobacterium)
Genes are placed on KEGG's reference pathway by orthology. The organism may not use every step.
Class: Metabolism > Lipid metabolism

[Genes]
* BADO_0911: choloylglycine hydrolase [K01442; EC 3.5.1.24]
